. (ModelSEED/MicrobiomeNotebooks): Glyoxylate and dicarboxylate metabolism
Organism: Bacteroides sp. D2
6 reactions and 7 genes.
The model file names no subsystems; reactions are grouped by the subsystem or pathway that their identifiers have in BiGG, VMH, KEGG or MetaCyc, so a group may be only a fragment of its pathway.

- 2 H2O + O2 => 2 H2O2 in the cytosol. hydrogen-peroxide:hydrogen-peroxide oxidoreductase (EC 1.11.1.21, 1.11.1.6), encoded by KJGNCK_26095 or KJGNCK_26095.
- 4-Hydroxy-2-oxoglutarate <=> Pyruvate + Glyoxalate in the cytosol. 4-hydroxy-2-oxoglutarate glyoxylate-lyase (pyruvate-forming) (EC 4.1.3.16, 4.1.3.42), encoded by KJGNCK_22300 and KJGNCK_22300.
- NADPH + Glyoxalate + H+ => NADP + Glycolate in the cytosol. Glycolate:NADP+ oxidoreductase (EC 1.1.1.26, 1.1.1.79), encoded by KJGNCK_04270 or KJGNCK_04270.
- NADH + Glyoxalate + H+ => NAD + Glycolate in the cytosol. Glycolate:NAD+ oxidoreductase (EC 1.1.1.26, 1.1.1.29, 1.1.99.14), encoded by KJGNCK_04270.
- H2O + 10-Formyltetrahydrofolate => Formate + H+ + Tetrahydrofolate in the cytosol. 10-Formyltetrahydrofolate amidohydrolase (EC 3.5.1.10), encoded by KJGNCK_23145.
- H2O + 2-Phosphoglycolate => Phosphate + Glycolate in the cytosol. 2-Phosphoglycolate phosphohydrolase (EC 3.1.3.18), encoded by KJGNCK_00675 or KJGNCK_11335 or KJGNCK_11730.